KBase model GCF_000332735.1: Pantothenate and CoA biosynthesis
Organism: Staphylococcus warneri SG1
11 reactions and 10 genes.
The model file names no subsystems; reactions are grouped by the subsystem or pathway that their identifiers have in BiGG, VMH, KEGG or MetaCyc, so a group may be only a fragment of its pathway.

reaction | equation | compartment | EC | gene rule | PMID
rxn06023_c0: CoA:apo-[acyl-carrier-protein] pantetheinephosphotransferase | CoA + apo-ACP ⇌ Adenosine 3-5-bisphosphate + ACP | cytosol | 2.7.8.-, 2.7.8.7 | A284_RS16460 | -
rxn12510_c0: ATP:pantothenate 4'-phosphotransferase | ATP + PAN ⇌ ADP + H+ + 4-phosphopantothenate | cytosol | 2.7.1.33 | A284_RS16205 | -
rxn09177_c0: (R)-4'-Phosphopantothenate:L-cysteine ligase | CTP + L-Cysteine + 4-phosphopantothenate → PPi + CMP + 2 H+ + (R)-4'-Phosphopantothenoyl-L-cysteine | cytosol | 6.3.2.5 | A284_RS20085 | -
rxn02341_c0: N-[(R)-4'-Phosphopantothenoyl]-L-cysteine carboxy-lyase | H+ + (R)-4'-Phosphopantothenoyl-L-cysteine → CO2 + Phosphopantetheine | cytosol | 4.1.1.36 | A284_RS20085 | -
rxn02175_c0: ATP:pantetheine-4'-phosphate adenylyltransferase | ATP + Phosphopantetheine ⇌ PPi + Dephospho-CoA | cytosol | 2.7.7.3 | A284_RS20735 | -
rxn00100_c0: ATP:dephospho-CoA 3'-phosphotransferase | ATP + Dephospho-CoA → ADP + CoA + H+ | cytosol | 2.7.1.24 | A284_RS17905 | -
rxn12512_c0: (R)-4'-Phosphopantothenate:L-cysteine ligase | ATP + L-Cysteine + 4-phosphopantothenate → PPi + AMP + 2 H+ + (R)-4'-Phosphopantothenoyl-L-cysteine | cytosol | 6.3.2.5, 6.3.2.51 | A284_RS20085 | -
rxn01790_c0: (R)-Pantoate:NADP+ 2-oxidoreductase | NADP + Pantoate ⇌ NADPH + H+ + 2-Dehydropantoate | cytosol | 1.1.1.169 | A284_RS16560 or (A284_RS14625 and A284_RS13900) | -
rxn00912_c0: 5,10-Methylenetetrahydrofolate:3-methyl-2-oxobutanoate hydroxymethyltransferase | H2O + 3-Methyl-2-oxobutanoate + 5-10-Methylenetetrahydrofolate ⇌ Tetrahydrofolate + 2-Dehydropantoate | cytosol | 2.1.2.11 | A284_RS13905 | -
rxn02186_c0: 2,3-Dihydroxy-3-methylbutanoate:NADP+ oxidoreductase (isomerizing) | NADPH + H+ + ALCTT ⇌ NADP + 2,3-Dihydroxy-isovalerate | cytosol | 1.1.1.86 | A284_RS16560 | -
rxn00898_c0: 2,3-Dihydroxy-3-methylbutanoate hydro-lyase | 2,3-Dihydroxy-isovalerate → H2O + 3-Methyl-2-oxobutanoate | cytosol | 4.2.1.9 | A284_RS16575 | -